SRR9206455.asm1 (Gibbons-Lab/2021_microbiome_course_data): Nucleotides
Organism: an organism or community that the file does not name
5 reactions and 2 genes.
The model file names no subsystems; reactions are grouped by the subsystem or pathway that their identifiers have in BiGG, VMH, KEGG or MetaCyc, so a group may be only a fragment of its pathway.

reaction | equation | compartment | EC | gene rule | PMID
Adenylate kinase (d form) | DAMP + DATP <-> 2 DADP | cytosol | - | k141_14_277 | -
3'-Phospho-5'-adenylyl sulfate 3'-phosphohydrolase | H2O + 3'-Phosphoadenylyl sulfate -> Adenosine 5'-phosphosulfate + Phosphate | cytosol | 3.1.3.7 | k141_15_34 | -
Adenylate kinase | CMP + CTP <-> 2 CDP | cytosol | - | k141_14_277 | -
Adenylate kinase | CTP + DCMP <-> CDP + DCDP | cytosol | - | k141_14_277 | -
Sulfate adenylyltransferase | ATP + H+ + Sulfate -> Adenosine 5'-phosphosulfate + Diphosphate | cytosol | 2.7.7.4 | - | -

Genes: k141_14_277, k141_15_34